# Teichoic acid biosynthesis - Brucella abortus NCTC 10505
KEGG pathway babc00552
Organism: Brucella abortus NCTC 10505 (Prokaryotes > Bacteria > Alphaproteobacteria > Brucella)
The steps and any description are KEGG's general ones. This genome's genes are matched to them by orthology.
Class: Metabolism > Glycan biosynthesis and metabolism

[Reactions]
- di-trans,poly-cis-Undecaprenyl diphosphate => di-trans,poly-cis-Undecaprenyl phosphate. di-trans,poly-cis-Undecaprenyl diphosphate + H2O <=> di-trans,poly-cis-Undecaprenyl phosphate + Orthophosphate (R05627, EC 3.6.1.27). Catalysed by undecaprenyl-diphosphatase: uppP (DO78_2862).
